Pathway: Pyrimidine metabolism - Halomonas sp. MS1
KEGG pathway hams00240
Organism: Halomonas sp. MS1 (Prokaryotes > Bacteria > other Gammaproteobacteria > Halomonas)
The steps and any description are KEGG's general ones. This genome's genes are matched to them by orthology.
Only part of this genome's gene assignments is listed here.
Class: Metabolism > Nucleotide metabolism

[Pyrimidine deoxyribonucleotide biosynthesis, UDP => dTTP (module M00938, complete in this genome)]
(1) UDP => dUDP. dUDP + Thioredoxin disulfide + H2O <=> Thioredoxin + UDP (R02018, EC 1.17.4.1). Catalysed by ribonucleoside-diphosphate reductase beta chain: nrdF (NF683_19170).
(2) dUDP <=> dUTP. ATP + dUDP <=> ADP + dUTP (R02331, EC 2.7.4.6). Catalysed by nucleoside-diphosphate kinase: ndk (NF683_10430).
(3) dUTP => dUMP. dUTP + H2O <=> dUMP + Diphosphate (R02100, EC 3.6.1.23). Catalysed by dUTP diphosphatase: dut (NF683_09815).
(4) dUMP => dTMP. Reaction R02101 or R06613.
(5) dTMP => dTDP. ATP + dTMP <=> ADP + dTDP (R02094, EC 2.7.4.9). Catalysed by dTMP kinase: tmk (NF683_19235).
(6) dTDP <=> dTTP. ATP + dTDP <=> ADP + dTTP (R02093, EC 2.7.4.6). Catalysed by nucleoside-diphosphate kinase: ndk.

[Pyrimidine degradation, uracil => beta-alanine, thymine => 3-aminoisobutanoate (module M00046, complete in this genome)]
(1) Uracil <=> 5,6-Dihydrouracil. 5,6-Dihydrouracil + NAD+ <=> Uracil + NADH + H+ (R00977, EC 1.3.1.1). Catalysed by dihydropyrimidine dehydrogenase (NAD+) subunit PreA: preA (NF683_04175).
(2) 5,6-Dihydrouracil <=> 3-Ureidopropionate. 5,6-Dihydrouracil + H2O <=> 3-Ureidopropionate (R02269, EC 3.5.2.2). Catalysed by dihydropyrimidinase: hydA (NF683_04165).
(3) 3-Ureidopropionate => beta-Alanine. Reaction R00905.
(4) New starting compound: Thymine <=> (R)-5,6-Dihydrothymine. (R)-5,6-Dihydrothymine + NAD+ <=> Thymine + NADH + H+ (R11026, EC 1.3.1.1). Catalysed by dihydropyrimidine dehydrogenase (NAD+) subunit PreA: preA.
(5) (R)-5,6-Dihydrothymine <=> (R)-3-Ureidoisobutyrate. (R)-5,6-Dihydrothymine + H2O <=> (R)-3-Ureidoisobutyrate (R03055, EC 3.5.2.2). Catalysed by dihydropyrimidinase: hydA.
(6) (R)-3-Ureidoisobutyrate => (R)-3-Amino-2-methylpropanoate. Reaction R04666.

[Deoxyribonucleotide biosynthesis, ADP/GDP/CDP/UDP => dATP/dGTP/dCTP/dUTP (module M00053, partly present)]
(1) ADP => dADP. dADP + Thioredoxin disulfide + H2O <=> Thioredoxin + ADP (R02017, EC 1.17.4.1). Catalysed by ribonucleoside-diphosphate reductase beta chain: nrdF.
(2) dADP => dATP. ATP + dADP <=> ADP + dATP (R01137, EC 2.7.4.6). Catalysed by nucleoside-diphosphate kinase: ndk.
(3) New starting compound: GDP => dGDP. dGDP + Thioredoxin disulfide + H2O <=> GDP + Thioredoxin (R02019, EC 1.17.4.1). Catalysed by ribonucleoside-diphosphate reductase beta chain: nrdF.
(4) dGDP => dGTP. ATP + dGDP <=> ADP + dGTP (R01857, EC 2.7.4.6). Catalysed by nucleoside-diphosphate kinase: ndk.
(5) New starting compound: CDP => dCDP. dCDP + Thioredoxin disulfide + H2O <=> Thioredoxin + CDP (R02024, EC 1.17.4.1). Catalysed by ribonucleoside-diphosphate reductase beta chain: nrdF.
(6) dCDP <=> dCTP. ATP + dCDP <=> ADP + dCTP (R02326, EC 2.7.4.6). Catalysed by nucleoside-diphosphate kinase: ndk.
(7) New starting compound: UDP => dUDP. Reaction R02018 (nrdF), as in step 1 of module M00938.
(8) dUDP <=> dUTP. Reaction R02331 (ndk), as in step 2 of module M00938.

[Pyrimidine ribonucleotide biosynthesis, UMP => UDP/UTP,CDP/CTP (module M00052, partly present)]
(1) UMP <=> UDP. ATP + UMP <=> ADP + UDP (R00158, EC 2.7.4.22). Catalysed by uridylate kinase: pyrH (NF683_09915).
(2) UDP <=> UTP. ATP + UDP <=> ADP + UTP (R00156, EC 2.7.4.6). Catalysed by nucleoside-diphosphate kinase: ndk.
(3) UTP => CTP. Reaction R00571 or R00573.
(4) CTP <=> CDP. ATP + CDP <=> ADP + CTP (R00570, EC 2.7.4.6). Catalysed by nucleoside-diphosphate kinase: ndk.

[Further reactions]
  L-Glutamine => Carbamoyl phosphate. 2 ATP + L-Glutamine + HCO3- + H2O <=> 2 ADP + Orthophosphate + L-Glutamate + Carbamoyl phosphate (R00575, EC 6.3.5.5). Catalysed by carbamoyl-phosphate synthase large subunit: carB (NF683_08845); carbamoyl-phosphate synthase small subunit: carA (NF683_08840).
  Carbamoyl phosphate => N-Carbamoyl-L-aspartate. Carbamoyl phosphate + L-Aspartate <=> Orthophosphate + N-Carbamoyl-L-aspartate (R01397, EC 2.1.3.2). Catalysed by aspartate carbamoyltransferase catalytic subunit: pyrB (NF683_07350).
  N-Carbamoyl-L-aspartate <=> (S)-Dihydroorotate. (S)-Dihydroorotate + H2O <=> N-Carbamoyl-L-aspartate (R01993, EC 3.5.2.3). Catalysed by dihydroorotase: pyrC (NF683_17320).
  Orotate + 5-Phospho-alpha-D-ribose 1-diphosphate <=> Orotidine 5'-phosphate. Orotidine 5'-phosphate + Diphosphate <=> Orotate + 5-Phospho-alpha-D-ribose 1-diphosphate (R01870, EC 2.4.2.10). Catalysed by orotate phosphoribosyltransferase: pyrE (NF683_06915).
  Orotidine 5'-phosphate => UMP. Orotidine 5'-phosphate <=> UMP + CO2 (R00965, EC 4.1.1.23). Catalysed by orotidine-5'-phosphate decarboxylase: pyrF (NF683_13745).
  Uracil => UMP. UMP + Diphosphate <=> Uracil + 5-Phospho-alpha-D-ribose 1-diphosphate (R00966, EC 2.4.2.9). Catalysed by uracil phosphoribosyltransferase: upp (NF683_16235).
  UMP => Uridine. UMP + H2O <=> Uridine + Orthophosphate (R00963, EC 3.1.3.5). Catalysed by 5'/3'-nucleotidase: surE (NF683_02070).
  UMP => Uracil. UMP + H2O <=> Uracil + D-Ribose 5-phosphate (R12955, EC 3.2.2.10). Catalysed by pyrimidine/purine-5'-nucleotide nucleosidase: ppnN (NF683_17410).
  dUMP => dUDP. ATP + dUMP <=> ADP + dUDP (R02098, EC 2.7.4.9). Catalysed by dTMP kinase: tmk.
  dUMP => Deoxyuridine. dUMP + H2O <=> Deoxyuridine + Orthophosphate (R02102, EC 3.1.3.5). Catalysed by 5'/3'-nucleotidase: surE.
  Deoxyuridine <=> Uracil. Deoxyuridine + Orthophosphate <=> Uracil + 2-Deoxy-D-ribose 1-phosphate (R02484, EC 2.4.2.4). Catalysed by thymidine phosphorylase: deoA (NF683_12060).
  dTMP => Thymidine. dTMP + H2O <=> Thymidine + Orthophosphate (R01569, EC 3.1.3.5). Catalysed by 5'/3'-nucleotidase: surE.
  dTMP => Thymine. dTMP + H2O <=> Thymine + 2-Deoxy-D-ribose 1-phosphate (R12956, EC 3.2.2.10). Catalysed by pyrimidine/purine-5'-nucleotide nucleosidase: ppnN.
  Thymidine <=> Thymine + 2-Deoxy-D-ribose 1-phosphate. Thymidine + Orthophosphate <=> Thymine + 2-Deoxy-D-ribose 1-phosphate (R01570, EC 2.4.2.4). Catalysed by thymidine phosphorylase: deoA.
  dTTP => dTMP. dTTP + H2O <=> dTMP + Diphosphate (R11323, EC 3.6.1.9). Catalysed by nucleoside triphosphate diphosphatase: mazG (NF683_19025).
  UTP => UMP. UTP + H2O <=> UMP + Diphosphate (R00662, EC 3.6.1.9). Catalysed by nucleoside triphosphate diphosphatase: mazG.
  CTP => CMP. CTP + H2O <=> CMP + Diphosphate (R00515, EC 3.6.1.9). Catalysed by nucleoside triphosphate diphosphatase: mazG.
  CMP => Cytosine. CMP + H2O <=> Cytosine + D-Ribose 5-phosphate (R00510, EC 3.2.2.10). Catalysed by pyrimidine/purine-5'-nucleotide nucleosidase: ppnN.
  Cytosine => Uracil. Cytosine + H2O <=> Uracil + Ammonia (R00974, EC 3.5.4.1). Catalysed by cytosine/creatinine deaminase: codA (NF683_04205).
  CMP => Cytidine. CMP + H2O <=> Cytidine + Orthophosphate (R00511, EC 3.1.3.5). Catalysed by 5'/3'-nucleotidase: surE.
  CMP <=> CDP. ATP + CMP <=> ADP + CDP (R00512, EC 2.7.4.25). Catalysed by CMP/dCMP kinase: cmk (NF683_17820).
  dCMP => Deoxycytidine. dCMP + H2O <=> Deoxycytidine + Orthophosphate (R01664, EC 3.1.3.5). Catalysed by 5'/3'-nucleotidase: surE.
  dCMP <=> dCDP. ATP + dCMP <=> ADP + dCDP (R01665, EC 2.7.4.25). Catalysed by CMP/dCMP kinase: cmk.
  2'-Deoxy-5-hydroxymethylcytidine-5'-diphosphate => 2'-Deoxy-5-hydroxymethylcytidine-5'-triphosphate. 2'-Deoxy-5-hydroxymethylcytidine-5'-diphosphate + ATP <=> 2'-Deoxy-5-hydroxymethylcytidine-5'-triphosphate + ADP (R00139, EC 2.7.4.6). Catalysed by nucleoside-diphosphate kinase: ndk.
  Deoxycytidine => Deoxyuridine. Deoxycytidine + H2O <=> Deoxyuridine + Ammonia (R02485, EC 3.5.4.5). Catalysed by cytidine deaminase: cdd (NF683_12045).
  dCTP => dUTP. dCTP + H2O <=> dUTP + Ammonia (R02325, EC 3.5.4.13). Catalysed by dCTP deaminase: dcd (NF683_16140).
  Cytidine => Uridine. Cytidine + H2O <=> Uridine + Ammonia (R01878, EC 3.5.4.5). Catalysed by cytidine deaminase: cdd.
  5-Methylcytosine => Thymine. 5-Methylcytosine + H2O <=> Thymine + Ammonia (R01411, EC 3.5.4.1). Catalysed by cytosine/creatinine deaminase: codA.
  3'-UMP => Uridine. 3'-UMP + H2O <=> Uridine + Orthophosphate (R01877, EC 3.1.3.6). Catalysed by 5'/3'-nucleotidase: surE.
  3'-CMP => Cytidine. 3'-CMP + H2O <=> Cytidine + Orthophosphate (R02370, EC 3.1.3.6). Catalysed by 5'/3'-nucleotidase: surE.

[Modules complete in this genome]
  Pyrimidine degradation, uracil => beta-alanine, thymine => 3-aminoisobutanoate (M00046)
  Pyrimidine deoxyribonucleotide biosynthesis, UDP => dTTP (M00938)
